A KEGG organism pathway
Organism: Brucella abortus bv. 1 9-941 (Prokaryotes > Bacteria > Alphaproteobacteria > Brucella) (part 1 of 2)
Genes are placed on KEGG's reference pathway by orthology. The organism may not use every step.

## Reaction sequence 1
(1) beta-D-Glucose 6-phosphate <=> D-Glucono-1,5-lactone 6-phosphate. beta-D-Glucose 6-phosphate + NADP+ <=> D-Glucono-1,5-lactone 6-phosphate + NADPH + H+ (R02736, EC 1.1.1.363, 1.1.1.49). Catalysed by glucose-6-phosphate 1-dehydrogenase: zwf (BruAb2_0454). Alternatively: beta-D-Glucose 6-phosphate + NAD+ <=> D-Glucono-1,5-lactone 6-phosphate + NADH + H+ (R10907, EC 1.1.1.363). Catalysed by glucose-6-phosphate 1-dehydrogenase: zwf.
(2) D-Glucono-1,5-lactone 6-phosphate <=> 6-Phospho-D-gluconate. D-Glucono-1,5-lactone 6-phosphate + H2O <=> 6-Phospho-D-gluconate (R02035, EC 3.1.1.31). Catalysed by 6-phosphogluconolactonase: BruAb2_0453.
(3) 6-Phospho-D-gluconate <=> D-Ribulose 5-phosphate. 6-Phospho-D-gluconate + NADP+ <=> D-Ribulose 5-phosphate + CO2 + NADPH + H+ (R01528, EC 1.1.1.44). Catalysed by 6-phosphogluconate dehydrogenase: gnd (BruAb2_0109). Alternatively: 6-Phospho-D-gluconate + NAD+ <=> D-Ribulose 5-phosphate + CO2 + NADH + H+ (R10221, EC 1.1.1.343). Catalysed by 6-phosphogluconate dehydrogenase: gnd.
(4) D-Ribulose 5-phosphate <=> D-Xylulose 5-phosphate (R01529, EC 5.1.3.1). Catalysed by ribulose-phosphate 3-epimerase: rpe (BruAb1_0862).
(5) From the product of step 3: D-Ribulose 5-phosphate <=> D-Ribose 5-phosphate. D-Ribose 5-phosphate <=> D-Ribulose 5-phosphate (R01056, EC 5.3.1.6). Catalysed by ribose 5-phosphate isomerase A: rpiA (BruAb1_1015).
(6) D-Ribose 5-phosphate + D-Xylulose 5-phosphate <=> Sedoheptulose 7-phosphate + D-Glyceraldehyde 3-phosphate. Sedoheptulose 7-phosphate + D-Glyceraldehyde 3-phosphate <=> D-Ribose 5-phosphate + D-Xylulose 5-phosphate (R01641, EC 2.2.1.1). Catalysed by transketolase: tkt (BruAb1_1712).
(7) Sedoheptulose 7-phosphate + D-Glyceraldehyde 3-phosphate <=> D-Erythrose 4-phosphate + D-Fructose 6-phosphate (R08575, EC 2.2.1.2). Catalysed by transaldolase: BruAb1_1785.
(8) D-Erythrose 4-phosphate + D-Xylulose 5-phosphate <=> D-Fructose 6-phosphate + D-Glyceraldehyde 3-phosphate. D-Fructose 6-phosphate + D-Glyceraldehyde 3-phosphate <=> D-Erythrose 4-phosphate + D-Xylulose 5-phosphate (R01067, EC 2.2.1.1). Catalysed by transketolase: tkt.
(9) D-Fructose 6-phosphate <=> alpha-D-Glucose 6-phosphate. alpha-D-Glucose 6-phosphate <=> D-Fructose 6-phosphate (R13199, EC 5.3.1.9). Catalysed by glucose-6-phosphate isomerase: pgi (BruAb1_0311).
(10) alpha-D-Glucose 6-phosphate <=> beta-D-Glucose 6-phosphate (R02739, EC 5.3.1.9). Catalysed by glucose-6-phosphate isomerase: pgi.

## Reaction sequence 2
(1) Nitrate <=> Nitrite. Nitrite + Acceptor + H2O <=> Nitrate + Reduced acceptor (R00798, EC 1.7.99.-). Catalysed by nitrate reductase / nitrite oxidoreductase, alpha subunit: narG (BruAb2_0882); nitrate reductase / nitrite oxidoreductase, beta subunit: narH (BruAb2_0883); nitrate reductase gamma subunit: narI (BruAb2_0885).
(2) Nitrite <=> Nitric oxide. Nitric oxide + H2O + Ferricytochrome c <=> Nitrite + Ferrocytochrome c + H+ (R00783, EC 1.7.2.1). Catalysed by nitrite reductase (NO-forming): BruAb2_0919. Alternatively: Nitric oxide + H2O + Oxidized azurin <=> Nitrite + Reduced azurin + H+ (R00785, EC 1.7.2.1). Catalysed by nitrite reductase (NO-forming): BruAb2_0919.
(3) Nitric oxide <=> Nitrous oxide. 2 Nitric oxide + 2 Ferrocytochrome c + 2 H+ <=> Nitrous oxide + 2 Ferricytochrome c + H2O (R00294, EC 1.7.2.5). Catalysed by nitric oxide reductase subunit C: norC (BruAb2_0931); nitric oxide reductase subunit B: norB (BruAb2_0930).
(4) Nitrous oxide <=> Nitrogen. Nitrogen + 2 Ferricytochrome c + H2O <=> Nitrous oxide + 2 Ferrocytochrome c + 2 H+ (R02804, EC 1.7.2.4). Catalysed by nitrous-oxide reductase: nosZ (BruAb2_0905).

## Reaction sequence 3
(1) beta-D-Glucose 6-phosphate <=> D-Glucono-1,5-lactone 6-phosphate. Reaction R02736 (zwf), as in step 1 of reaction sequence 1.
(2) D-Glucono-1,5-lactone 6-phosphate <=> 6-Phospho-D-gluconate. Reaction R02035 (BruAb2_0453), as in step 2 of reaction sequence 1.
(3) 6-Phospho-D-gluconate <=> 2-Dehydro-3-deoxy-6-phospho-D-gluconate. 6-Phospho-D-gluconate <=> 2-Dehydro-3-deoxy-6-phospho-D-gluconate + H2O (R02036, EC 4.2.1.12). Catalysed by phosphogluconate dehydratase: BruAb2_0452.
(4) 2-Dehydro-3-deoxy-6-phospho-D-gluconate <=> D-Glyceraldehyde 3-phosphate + Pyruvate (R05605, EC 4.1.2.14). Catalysed by 2-dehydro-3-deoxyphosphogluconate aldolase / (4S)-4-hydroxy-2-oxoglutarate aldolase: BruAb2_0084.

## Reaction sequence 4
(1) (S)-Malate <=> Pyruvate + CO2. (S)-Malate + NADP+ <=> Pyruvate + CO2 + NADPH + H+ (R00216, EC 1.1.1.40). Catalysed by malate dehydrogenase (oxaloacetate-decarboxylating)(NADP+): maeB (BruAb1_1022).
(2) Pyruvate <=> Phosphoenolpyruvate. ATP + Pyruvate + Orthophosphate <=> AMP + Phosphoenolpyruvate + Diphosphate (R00206, EC 2.7.9.1). Catalysed by pyruvate, orthophosphate dikinase: ppdK (BruAb1_0522).

## Reaction sequence 5 (genes listed for only part of it)
(1) CO2 + D-Ribulose 1,5-bisphosphate <=> 3-Phospho-D-glycerate. Reaction R00024. No gene is listed for this step.
(2) 3-Phospho-D-glycerate <=> 3-Phospho-D-glyceroyl phosphate. ATP + 3-Phospho-D-glycerate <=> ADP + 3-Phospho-D-glyceroyl phosphate (R01512, EC 2.7.2.3). Catalysed by phosphoglycerate kinase: pgk (BruAb1_1714).
(3) 3-Phospho-D-glyceroyl phosphate <=> D-Glyceraldehyde 3-phosphate. D-Glyceraldehyde 3-phosphate + Orthophosphate + NAD+ <=> 3-Phospho-D-glyceroyl phosphate + NADH + H+ (R01061, EC 1.2.1.12). Catalysed by glyceraldehyde 3-phosphate dehydrogenase (phosphorylating): gap (BruAb1_1713).
(4) D-Glyceraldehyde 3-phosphate <=> Glycerone phosphate (R01015, EC 5.3.1.1). Catalysed by triosephosphate isomerase (TIM): tpiA-1 (BruAb1_1144).
(5) D-Glyceraldehyde 3-phosphate + Glycerone phosphate <=> D-Fructose 1,6-bisphosphate. D-Fructose 1,6-bisphosphate <=> Glycerone phosphate + D-Glyceraldehyde 3-phosphate (R01068, EC 4.1.2.13). Catalysed by fructose-bisphosphate aldolase, class II: fbaA (BruAb2_0361).
(6) D-Fructose 1,6-bisphosphate <=> D-Fructose 6-phosphate. D-Fructose 1,6-bisphosphate + H2O <=> D-Fructose 6-phosphate + Orthophosphate (R00762, EC 3.1.3.11). Catalysed by fructose-1,6-bisphosphatase I: fbp (BruAb2_0360); fructose-1,6-bisphosphatase II / sedoheptulose-1,7-bisphosphatase: glpX (BruAb1_1274).
(7) D-Fructose 6-phosphate + D-Glyceraldehyde 3-phosphate <=> D-Erythrose 4-phosphate + D-Xylulose 5-phosphate. Reaction R01067 (tkt), as in step 8 of reaction sequence 1.
(8) D-Erythrose 4-phosphate + Glycerone phosphate <=> Sedoheptulose 1,7-bisphosphate. Sedoheptulose 1,7-bisphosphate <=> Glycerone phosphate + D-Erythrose 4-phosphate (R01829, EC 4.1.2.13). Catalysed by fructose-bisphosphate aldolase, class II: fbaA.
(9) From the product of step 7: D-Erythrose 4-phosphate + D-Fructose 6-phosphate <=> Sedoheptulose 7-phosphate + D-Glyceraldehyde 3-phosphate. Reaction R08575 (BruAb1_1785), as in step 7 of reaction sequence 1.
(10) From the product of step 8: Sedoheptulose 1,7-bisphosphate <=> Sedoheptulose 7-phosphate. Sedoheptulose 1,7-bisphosphate + H2O <=> Sedoheptulose 7-phosphate + Orthophosphate (R01845, EC 3.1.3.11, 3.1.3.37). Catalysed by fructose-1,6-bisphosphatase II / sedoheptulose-1,7-bisphosphatase: glpX.
(11) Sedoheptulose 7-phosphate + D-Glyceraldehyde 3-phosphate <=> D-Ribose 5-phosphate + D-Xylulose 5-phosphate. Reaction R01641 (tkt), as in step 6 of reaction sequence 1.
(12) D-Ribose 5-phosphate <=> D-Ribulose 5-phosphate. Reaction R01056 (rpiA), as in step 5 of reaction sequence 1.
(13) From the product of step 11: D-Xylulose 5-phosphate <=> D-Ribulose 5-phosphate. Reaction R01529 (rpe), as in step 4 of reaction sequence 1.
(14) D-Ribulose 5-phosphate <=> D-Ribulose 1,5-bisphosphate. Reaction R01523. No gene is listed for this step.

## Reaction sequence 6 (genes listed for only part of it)
(1) Acetyl-CoA <=> Pyruvate. Reaction R01196 or R10866. No gene is listed for this step.
(2) Pyruvate <=> Phosphoenolpyruvate. Reaction R00206 (ppdK), as in step 2 of reaction sequence 4.
(3) Phosphoenolpyruvate <=> Oxaloacetate. Reaction R00345. No gene is listed for this step.
Alternative to steps 2-3: Pyruvate <=> Oxaloacetate. ATP + Pyruvate + HCO3- <=> ADP + Orthophosphate + Oxaloacetate (R00344, EC 6.4.1.1). Catalysed by pyruvate carboxylase: pyc (BruAb1_1764).
(4) Oxaloacetate <=> (S)-Malate. (S)-Malate + NAD+ <=> Oxaloacetate + NADH + H+ (R00342, EC 1.1.1.37). Catalysed by malate dehydrogenase: mdh (BruAb1_1903).
(5) (S)-Malate <=> Fumarate. (S)-Malate <=> Fumarate + H2O (R01082, EC 4.2.1.2). Catalysed by fumarate hydratase, class I: fumB (BruAb1_0967); fumarate hydratase, class II: fumC (BruAb2_0187).
(6) Fumarate <=> Succinate. Quinone + Succinate <=> Hydroquinone + Fumarate (R02164, EC 1.3.5.1). Catalysed by succinate dehydrogenase flavoprotein subunit: sdhA (BruAb1_1878); succinate dehydrogenase iron-sulfur subunit: sdhB (BruAb1_1877); succinate dehydrogenase cytochrome b subunit: sdhC (BruAb1_1880); succinate dehydrogenase membrane anchor subunit: BruAb1_1879.
(7) Succinate <=> Succinyl-CoA. ATP + Succinate + CoA <=> ADP + Orthophosphate + Succinyl-CoA (R00405, EC 6.2.1.5). Catalysed by succinyl-CoA synthetase alpha subunit: sucD (BruAb1_1901); succinyl-CoA synthetase beta subunit: sucC (BruAb1_1902).
(8) Succinyl-CoA <=> 2-Oxoglutarate. Reaction R01197. No gene is listed for this step.
(9) 2-Oxoglutarate <=> Isocitrate. Isocitrate + NADP+ <=> 2-Oxoglutarate + CO2 + NADPH + H+ (R00267, EC 1.1.1.42). Catalysed by isocitrate dehydrogenase: BruAb1_1204.
(10) Isocitrate <=> cis-Aconitate. Isocitrate <=> cis-Aconitate + H2O (R01900, EC 4.2.1.3). Catalysed by aconitate hydratase: acnA (BruAb1_0090).
(11) cis-Aconitate <=> Citrate. Citrate <=> cis-Aconitate + H2O (R01325, EC 4.2.1.3). Catalysed by aconitate hydratase: acnA.
(12) Citrate <=> (3S)-Citryl-CoA. Reaction R01322. No gene is listed for this step.
(13) (3S)-Citryl-CoA <=> Oxaloacetate + Acetyl-CoA. Reaction R00354. No gene is listed for this step.

## Reaction sequence 7
(1) Sulfate <=> Adenylyl sulfate. ATP + Sulfate <=> Diphosphate + Adenylyl sulfate (R00529, EC 2.7.7.4). Catalysed by bifunctional enzyme CysN/CysC: cysNC (BruAb1_0189); sulfate adenylyltransferase subunit 2: cysD (BruAb1_0188).
(2) Adenylyl sulfate <=> 3'-Phosphoadenylyl sulfate. ATP + Adenylyl sulfate <=> ADP + 3'-Phosphoadenylyl sulfate (R00509, EC 2.7.1.25). Catalysed by bifunctional enzyme CysN/CysC: cysNC.
(3) 3'-Phosphoadenylyl sulfate <=> Sulfite. Thioredoxin + 3'-Phosphoadenylyl sulfate <=> Thioredoxin disulfide + Sulfite + Adenosine 3',5'-bisphosphate (R02021, EC 1.8.4.8). Catalysed by phosphoadenosine phosphosulfate reductase: cysH (BruAb1_0178).
(4) Sulfite <=> Hydrogen sulfide. Hydrogen sulfide + 3 NADP+ + 3 H2O <=> Sulfite + 3 NADPH + 3 H+ (R00858, EC 1.8.1.2). Catalysed by sulfite reductase (NADPH) hemoprotein beta-component: cysI (BruAb1_0177).

## Further reactions
Acetyl-CoA <=> Malonyl-CoA. ATP + Acetyl-CoA + HCO3- <=> ADP + Orthophosphate + Malonyl-CoA (R00742, EC 6.4.1.2). Catalysed by acetyl-CoA carboxylase, biotin carboxylase subunit: accC (BruAb1_0917); acetyl-CoA carboxylase carboxyl transferase subunit alpha: accA (BruAb1_2007); acetyl-CoA carboxylase carboxyl transferase subunit beta: accD (BruAb1_2082); acetyl-CoA carboxylase biotin carboxyl carrier protein: accB (BruAb1_0918).
3-Hydroxypropionyl-CoA <=> Propenoyl-CoA. 3-Hydroxypropionyl-CoA <=> Propenoyl-CoA + H2O (R03045, EC 4.2.1.17). Catalysed by enoyl-CoA hydratase: BruAb1_2157, BruAb2_1027; 3-hydroxyacyl-CoA dehydrogenase / enoyl-CoA hydratase / 3-hydroxybutyryl-CoA epimerase: fadB (BruAb2_0439).
Propanoyl-CoA <=> (S)-Methylmalonyl-CoA. ATP + Propanoyl-CoA + HCO3- <=> ADP + Orthophosphate + (S)-Methylmalonyl-CoA (R01859, EC 6.4.1.3). Catalysed by propionyl-CoA carboxylase alpha subunit: pccA (BruAb1_1194); propionyl-CoA carboxylase beta subunit: BruAb1_1193.
(S)-Methylmalonyl-CoA <=> (R)-Methylmalonyl-CoA. (R)-Methylmalonyl-CoA <=> (S)-Methylmalonyl-CoA (R02765, EC 5.1.99.1). Catalysed by methylmalonyl-CoA/ethylmalonyl-CoA epimerase: BruAb1_0832.
(R)-Methylmalonyl-CoA <=> Succinyl-CoA (R00833, EC 5.4.99.2). Catalysed by methylmalonyl-CoA mutase: bhbA (BruAb1_1195).
3-Methylfumaryl-CoA <=> (3S)-Citramalyl-CoA. 3-Methylfumaryl-CoA + H2O <=> (3S)-Citramalyl-CoA (R09282, EC 4.2.1.153). Catalysed by 3-methylfumaryl-CoA hydratase: BruAb2_0162.
Crotonoyl-CoA <=> (S)-3-Hydroxybutanoyl-CoA. (S)-3-Hydroxybutanoyl-CoA <=> Crotonoyl-CoA + H2O (R03026, EC 4.2.1.17). Catalysed by enoyl-CoA hydratase: BruAb1_2157, BruAb2_1027; 3-hydroxyacyl-CoA dehydrogenase / enoyl-CoA hydratase / 3-hydroxybutyryl-CoA epimerase: fadB.
(S)-3-Hydroxybutanoyl-CoA <=> Acetoacetyl-CoA. (S)-3-Hydroxybutanoyl-CoA + NAD+ <=> Acetoacetyl-CoA + NADH + H+ (R01975, EC 1.1.1.35). Catalysed by 3-hydroxyacyl-CoA dehydrogenase / enoyl-CoA hydratase / 3-hydroxybutyryl-CoA epimerase: fadB.
Acetoacetyl-CoA <=> Acetyl-CoA. 2 Acetyl-CoA <=> CoA + Acetoacetyl-CoA (R00238, EC 2.3.1.9). Catalysed by acetyl-CoA C-acetyltransferase: phbA-1 (BruAb1_1756), BruAb2_0438, phbA-2 (BruAb2_0774).
Catechol <=> 2-Hydroxymuconate semialdehyde. Catechol + Oxygen <=> 2-Hydroxymuconate semialdehyde (R00816, EC 1.13.11.2). Catalysed by catechol 2,3-dioxygenase: BruAb1_0860.
4-Methylcatechol <=> 2-Hydroxy-5-methyl-cis,cis-muconic semialdehyde. 4-Methylcatechol + Oxygen <=> 2-Hydroxy-5-methyl-cis,cis-muconic semialdehyde (R05295, EC 1.13.11.2). Catalysed by catechol 2,3-dioxygenase: BruAb1_0860.
(2S)-Ethylmalonyl-CoA <=> (2R)-Ethylmalonyl-CoA (R09979, EC 5.1.99.1). Catalysed by methylmalonyl-CoA/ethylmalonyl-CoA epimerase: BruAb1_0832.
Oxaloacetate + Acetyl-CoA <=> Citrate. Citrate + CoA <=> Acetyl-CoA + H2O + Oxaloacetate (R00351, EC 2.3.3.1). Catalysed by citrate synthase: gltA (BruAb1_1154).
Isocitrate <=> Oxalosuccinate. Isocitrate + NADP+ <=> Oxalosuccinate + NADPH + H+ (R01899, EC 1.1.1.42). Catalysed by isocitrate dehydrogenase: BruAb1_1204.
Oxalosuccinate <=> 2-Oxoglutarate. Oxalosuccinate <=> 2-Oxoglutarate + CO2 (R00268, EC 1.1.1.42). Catalysed by isocitrate dehydrogenase: BruAb1_1204.
2-Oxoglutarate <=> L-Glutamate. L-Glutamate + NADP+ + H2O <=> 2-Oxoglutarate + Ammonia + NADPH + H+ (R00248, EC 1.4.1.13, 1.4.1.4). Catalysed by glutamate dehydrogenase (NADP+): BruAb1_0222; glutamate synthase (NADPH) large chain: gltB (BruAb2_0054); glutamate synthase (NADPH) small chain: gltD (BruAb2_0055).
5-Oxopentanoate <=> Glutarate. 5-Oxopentanoate + NAD+ + H2O <=> Glutarate + NADH + H+ (R02401, EC 1.2.1.20). Catalysed by succinate-semialdehyde dehydrogenase / glutarate-semialdehyde dehydrogenase: gabD (BruAb1_1628), BruAb2_0802, BruAb2_1016.
Glutarate <=> Glutaryl-CoA. Glutarate + Succinyl-CoA <=> Glutaryl-CoA + Succinate (R13035, EC 2.8.3.-). Catalysed by glutaryl-CoA transferase: BruAb2_0220.
Glutaryl-CoA <=> Crotonoyl-CoA. Glutaryl-CoA + Electron-transferring flavoprotein <=> Crotonoyl-CoA + Reduced electron-transferring flavoprotein + CO2 (R02488, EC 1.3.8.6). Catalysed by glutaryl-CoA dehydrogenase: BruAb1_1091.
D-Lysine <=> 6-Amino-2-oxohexanoate (R13034). Catalysed by D-lysine oxidase: BruAb2_0596.
Delta1-Piperideine-2-carboxylate <=> L-Pipecolate. L-Pipecolate + NADP+ <=> Delta1-Piperideine-2-carboxylate + NADPH + H+ (R02203, EC 1.5.1.21). Catalysed by delta1-piperideine-2-carboxylate reductase: BruAb2_0939.
L-Pipecolate <=> (S)-2,3,4,5-Tetrahydropyridine-2-carboxylate. (S)-2,3,4,5-Tetrahydropyridine-2-carboxylate <=> L-Pipecolate (R08414). Catalysed by L-pipecolate oxidase: BruAb2_0328.
L-2-Aminoadipate 6-semialdehyde <=> L-2-Aminoadipate (R13037). Catalysed by L-aminoadipate-semialdehyde dehydrogenase: BruAb2_0325.
2-Oxoadipate <=> (R)-2-Hydroxyglutarate. 2-Oxoadipate + Oxygen <=> (R)-2-Hydroxyglutarate + CO2 (R13011, EC 1.13.11.93). Catalysed by 2-oxoadipate dioxygenase/decarboxylase: BruAb2_0326.
Glycine <=> L-Serine. 5,10-Methylenetetrahydrofolate + Glycine + H2O <=> Tetrahydrofolate + L-Serine (R00945, EC 2.1.2.1). Catalysed by glycine hydroxymethyltransferase: glyA (BruAb1_0781).
Hydroxypyruvate <=> D-Glycerate. D-Glycerate + NAD+ <=> Hydroxypyruvate + NADH + H+ (R01388, EC 1.1.1.26, 1.1.1.81). Catalysed by glyoxylate reductase: BruAb1_2150; glyoxylate/hydroxypyruvate reductase: BruAb1_0005.
D-Glycerate <=> 2-Phospho-D-glycerate. D-Glycerate + ATP <=> 2-Phospho-D-glycerate + ADP (R08572, EC 2.7.1.165). Catalysed by glycerate 2-kinase: BruAb1_0381.
2-Phospho-D-glycerate <=> Phosphoenolpyruvate. 2-Phospho-D-glycerate <=> Phosphoenolpyruvate + H2O (R00658, EC 4.2.1.11). Catalysed by enolase 1/2/3: eno (BruAb1_1138).
trans-Cinnamate <=> cis-3-(3-Carboxyethenyl)-3,5-cyclohexadiene-1,2-diol. trans-Cinnamate + Oxygen + NADH + H+ <=> cis-3-(3-Carboxyethenyl)-3,5-cyclohexadiene-1,2-diol + NAD+ (R06783, EC 1.14.12.19). Catalysed by 3-phenylpropionate/trans-cinnamate dioxygenase ferredoxin reductase component: BruAb2_0502.
5-Carboxy-2-pentenoyl-CoA <=> (3S)-3-Hydroxyadipyl-CoA. 5-Carboxy-2-pentenoyl-CoA + H2O <=> (3S)-3-Hydroxyadipyl-CoA (R06942, EC 4.2.1.17). Catalysed by enoyl-CoA hydratase: BruAb1_2157, BruAb2_1027; 3-hydroxyacyl-CoA dehydrogenase / enoyl-CoA hydratase / 3-hydroxybutyryl-CoA epimerase: fadB.
(3S)-3-Hydroxyadipyl-CoA <=> 3-Oxoadipyl-CoA. (3S)-3-Hydroxyadipyl-CoA + NAD+ <=> 3-Oxoadipyl-CoA + NADH + H+ (R06941, EC 1.1.1.157, 1.1.1.35). Catalysed by 3-hydroxybutyryl-CoA dehydrogenase: hbd (BruAb1_1945), BruAb2_1026; 3-hydroxyacyl-CoA dehydrogenase / enoyl-CoA hydratase / 3-hydroxybutyryl-CoA epimerase: fadB.
Acetate <=> Acetyl phosphate. ATP + Acetate <=> ADP + Acetyl phosphate (R00315, EC 2.7.2.1). Catalysed by acetate kinase: BruAb2_0815.
Acetate <=> Acetyl-CoA. ATP + Acetate + CoA <=> AMP + Diphosphate + Acetyl-CoA (R00235, EC 6.2.1.1). Catalysed by acetyl-CoA synthetase: BruAb1_1791.
10-Formyltetrahydrofolate <=> 5,10-Methenyltetrahydrofolate. 5,10-Methenyltetrahydrofolate + H2O <=> 10-Formyltetrahydrofolate + H+ (R01655, EC 3.5.4.9). Catalysed by methylenetetrahydrofolate dehydrogenase (NADP+) / methenyltetrahydrofolate cyclohydrolase: folD (BruAb2_0451).
5,10-Methenyltetrahydrofolate <=> 5,10-Methylenetetrahydrofolate. 5,10-Methylenetetrahydrofolate + NADP+ <=> 5,10-Methenyltetrahydrofolate + NADPH (R01220, EC 1.5.1.5). Catalysed by methylenetetrahydrofolate dehydrogenase (NADP+) / methenyltetrahydrofolate cyclohydrolase: folD.
5,10-Methylenetetrahydrofolate <=> 5-Methyltetrahydrofolate. 5-Methyltetrahydrofolate + NAD+ <=> 5,10-Methylenetetrahydrofolate + NADH + H+ (R07168, EC 1.5.1.54). Catalysed by methylenetetrahydrofolate reductase (NADH): metF (BruAb1_1445).
(2R)-3-Sulfolactate <=> 3-Sulfopyruvate. (2R)-3-Sulfolactate + NAD+ <=> 3-Sulfopyruvate + NADH + H+ (R07136, EC 1.1.1.37). Catalysed by malate dehydrogenase: mdh.
L-Aspartate <=> 4-Phospho-L-aspartate. ATP + L-Aspartate <=> ADP + 4-Phospho-L-aspartate (R00480, EC 2.7.2.4). Catalysed by aspartate kinase: BruAb1_1850.
4-Phospho-L-aspartate <=> L-Aspartate 4-semialdehyde. L-Aspartate 4-semialdehyde + Orthophosphate + NADP+ <=> 4-Phospho-L-aspartate + NADPH + H+ (R02291, EC 1.2.1.11). Catalysed by aspartate-semialdehyde dehydrogenase: asd (BruAb2_0345).
2-Hydroxy-5-carboxymethylmuconate semialdehyde <=> 5-Carboxymethyl-2-hydroxymuconate. 2-Hydroxy-5-carboxymethylmuconate semialdehyde + NAD+ + H2O <=> 5-Carboxymethyl-2-hydroxymuconate + NADH + H+ (R04418, EC 1.2.1.60). Catalysed by 5-carboxymethyl-2-hydroxymuconic-semialdehyde dehydrogenase: BruAb2_1097.
5-Carboxymethyl-2-hydroxymuconate <=> 5-Carboxy-2-oxohept-3-enedioate (R04379, EC 5.3.3.10). Catalysed by 5-carboxymethyl-2-hydroxymuconate isomerase: hpcD (BruAb2_1098).
2-Dehydro-3-deoxy-D-gluconate <=> 2-Dehydro-3-deoxy-6-phospho-D-gluconate. ATP + 2-Dehydro-3-deoxy-D-gluconate <=> ADP + 2-Dehydro-3-deoxy-6-phospho-D-gluconate (R01541, EC 2.7.1.45). Catalysed by 2-dehydro-3-deoxygluconokinase: BruAb1_0870.
3-Oxopropanoate <=> Acetyl-CoA. 3-Oxopropanoate + CoA + NAD+ <=> Acetyl-CoA + CO2 + NADH + H+ (R00705, EC 1.2.1.18, 1.2.1.27). Catalysed by malonate-semialdehyde dehydrogenase (acetylating) / methylmalonate-semialdehyde dehydrogenase: mmsA (BruAb1_1811).
3-Oxopropanoate <=> Acetyl-CoA. 3-Oxopropanoate + CoA + NADP+ <=> Acetyl-CoA + CO2 + NADPH + H+ (R00706, EC 1.2.1.18). Catalysed by malonate-semialdehyde dehydrogenase (acetylating) / methylmalonate-semialdehyde dehydrogenase: mmsA.
2-Oxo-2,3-dihydrofuran-5-acetate <=> 3-Oxoadipate. 2-Oxo-2,3-dihydrofuran-5-acetate + H2O <=> 3-Oxoadipate (R02991, EC 3.1.1.24). Catalysed by 3-oxoadipate enol-lactonase: pcaL (BruAb2_0583).
3-(Methylthio)propanoyl-CoA <=> 3-(Methylthio)acryloyl-CoA. 3-(Methylthio)propanoyl-CoA + Acceptor <=> 3-(Methylthio)acryloyl-CoA + Reduced acceptor (R11130, EC 1.3.99.41). Catalysed by 3-(methylsulfanyl)propanoyl-CoA dehydrogenase: BruAb1_0435, BruAb2_0437.
Nitrate <=> Nitrite. Nitrate + Hydroquinone <=> Nitrite + Quinone + H2O (R09497, EC 1.7.5.1). Catalysed by nitrate reductase / nitrite oxidoreductase, alpha subunit: narG; nitrate reductase / nitrite oxidoreductase, beta subunit: narH; nitrate reductase gamma subunit: narI.
Thiosulfate <=> Tetrathionate. 2 Thiosulfate + 2 Ferricytochrome c <=> Tetrathionate + 2 Ferrocytochrome c (R00029, EC 1.8.2.2). Catalysed by thiosulfate dehydrogenase: BruAb2_0829.
(Z)-But-2-ene-1,2,3-tricarboxylate <=> (2S,3R)-3-Hydroxybutane-1,2,3-tricarboxylate. (2S,3R)-3-Hydroxybutane-1,2,3-tricarboxylate <=> (Z)-But-2-ene-1,2,3-tricarboxylate + H2O (R04425, EC 4.2.1.99). Catalysed by aconitate hydratase A / 2-methylisocitrate dehydratase: acnA.
Acetaldehyde <=> Acetate. Acetaldehyde + NAD+ + H2O <=> Acetate + NADH + H+ (R00710, EC 1.2.1.3). Catalysed by aldehyde dehydrogenase (NAD+): BruAb2_0555, BruAb2_0954.
Glycolate <=> Glyoxylate. Glycolate + NADP+ <=> Glyoxylate + NADPH + H+ (R00465, EC 1.1.1.79). Catalysed by glyoxylate/hydroxypyruvate reductase: BruAb1_0005.
Glycolate <=> Glyoxylate. Glycolate + Oxygen <=> Glyoxylate + Hydrogen peroxide (R00475, EC 1.1.3.15). Catalysed by glycolate dehydrogenase FAD-linked subunit: glcD (BruAb2_0175); glycolate dehydrogenase FAD-binding subunit: glcE (BruAb2_0176); glycolate dehydrogenase iron-sulfur subunit: glcF (BruAb2_0177).
Glycolate <=> Glyoxylate. Glycolate + Acceptor <=> Glyoxylate + Reduced acceptor (R00476, EC 1.1.99.14). Catalysed by glycolate dehydrogenase FAD-linked subunit: glcD; glycolate dehydrogenase FAD-binding subunit: glcE; glycolate dehydrogenase iron-sulfur subunit: glcF.
Glycolate <=> Glyoxylate. Glycolate + NAD+ <=> Glyoxylate + NADH + H+ (R00717, EC 1.1.1.26). Catalysed by glyoxylate reductase: BruAb1_2150.
Succinate <=> Succinyl-CoA. Succinyl-CoA + Acetate <=> Acetyl-CoA + Succinate (R10343, EC 2.8.3.18). Catalysed by succinyl-CoA:acetate CoA-transferase: BruAb1_1062.
(S)-Malate <=> Glyoxylate. (S)-Malate + CoA <=> Acetyl-CoA + H2O + Glyoxylate (R00472, EC 2.3.3.9). Catalysed by malate synthase: glcB (BruAb1_1636).
Pyruvate <=> Phosphoenolpyruvate. ATP + Pyruvate <=> ADP + Phosphoenolpyruvate (R00200, EC 2.7.1.40). Catalysed by pyruvate kinase: pyk (BruAb1_1733).
Pyruvate <=> Acetyl-CoA. Pyruvate + CoA + NAD+ <=> Acetyl-CoA + CO2 + NADH + H+ (R00209, EC 1.2.1.104). Catalysed by pyruvate dehydrogenase E1 component subunit alpha: pdhA (BruAb1_1135); pyruvate dehydrogenase E1 component subunit beta: pdhB (BruAb1_1134); dihydrolipoyl dehydrogenase: lpdA-1 (BruAb1_1132), lpdA-2 (BruAb1_1894), lpdA-3 (BruAb2_0697); pyruvate dehydrogenase E2 component (dihydrolipoyllysine-residue acetyltransferase): aceF (BruAb1_1133), BruAb2_0033.
Pyruvate + Succinate semialdehyde <=> 2,4-Dihydroxyhept-2-enedioate. Succinate semialdehyde + Pyruvate <=> 2,4-Dihydroxyhept-2-enedioate (R01647, EC 4.1.2.52). Catalysed by 4-hydroxy-2-oxoheptanedioate aldolase: BruAb1_0857, BruAb2_1093.
Succinate semialdehyde <=> Succinate. Succinate semialdehyde + NAD+ + H2O <=> Succinate + NADH + H+ (R00713, EC 1.2.1.16). Catalysed by succinate-semialdehyde dehydrogenase / glutarate-semialdehyde dehydrogenase: gabD, BruAb2_0802, BruAb2_1016.

The pathway described above: Microbial metabolism in diverse environments - Brucella abortus bv. 1 9-941
KEGG pathway bmb01120
Class: Pathway map
